Pathway: Methane metabolism - Listeria monocytogenes SLCC5850 (serotype 1/2a)
KEGG pathway lmoc00680
Organism: Listeria monocytogenes SLCC5850 (serotype 1/2a) (Prokaryotes > Bacteria > Bacilli > Listeria)
Derived from the reference map by orthology, which does not show that the pathway is active here.
Class: Metabolism > Energy metabolism

[Serine biosynthesis, glycerate-3P => serine (module M00020, partly present)]
(1) 3-Phospho-D-glycerate => 3-Phosphonooxypyruvate. 3-Phospho-D-glycerate + NAD+ <=> 3-Phosphonooxypyruvate + NADH + H+ (R01513, EC 1.1.1.95). Catalysed by D-3-phosphoglycerate dehydrogenase / 2-oxoglutarate reductase: LMOSLCC5850_2834.
(2) 3-Phosphonooxypyruvate => O-Phospho-L-serine. O-Phospho-L-serine + 2-Oxoglutarate <=> 3-Phosphonooxypyruvate + L-Glutamate (R04173, EC 2.6.1.52). Catalysed by phosphoserine aminotransferase: serC (LMOSLCC5850_2835).
(3) O-Phospho-L-serine => L-Serine. Reaction R00582. No gene is listed for this step.

[Formaldehyde assimilation, ribulose monophosphate pathway (module M00345, partly present)]
(1) D-Ribulose 5-phosphate + Formaldehyde => D-arabino-Hex-3-ulose 6-phosphate. Reaction R05338. No gene is listed for this step.
(2) D-arabino-Hex-3-ulose 6-phosphate => D-Fructose 6-phosphate. Reaction R05339. No gene is listed for this step.
(3) D-Fructose 6-phosphate => D-Fructose 1,6-bisphosphate. ATP + D-Fructose 6-phosphate <=> ADP + D-Fructose 1,6-bisphosphate (R00756, EC 2.7.1.11). Catalysed by 6-phosphofructokinase 1: pfk (LMOSLCC5850_1635).
(4) D-Fructose 1,6-bisphosphate <=> D-Glyceraldehyde 3-phosphate. D-Fructose 1,6-bisphosphate <=> Glycerone phosphate + D-Glyceraldehyde 3-phosphate (R01068, EC 4.1.2.13). Catalysed by fructose-bisphosphate aldolase, class II: LMOSLCC5850_0361, LMOSLCC5850_2198, LMOSLCC5850_2199.

[Further reactions]
* Glycine => L-Serine. 5,10-Methylenetetrahydrofolate + Glycine + H2O <=> Tetrahydrofolate + L-Serine (R00945, EC 2.1.2.1). Catalysed by glycine hydroxymethyltransferase: glyA (LMOSLCC5850_2543).
* 2-Phospho-D-glycerate <=> Phosphoenolpyruvate. 2-Phospho-D-glycerate <=> Phosphoenolpyruvate + H2O (R00658, EC 4.2.1.11). Catalysed by enolase 1/2/3: eno (LMOSLCC5850_2457).
* Acetate <=> Acetyl phosphate. ATP + Acetate <=> ADP + Acetyl phosphate (R00315, EC 2.7.2.1). Catalysed by acetate kinase: ackA-1 (LMOSLCC5850_1157), ackA-2 (LMOSLCC5850_1645).
* Acetyl phosphate <=> Acetyl-CoA. Acetyl-CoA + Orthophosphate <=> CoA + Acetyl phosphate (R00230, EC 2.3.1.8). Catalysed by phosphate acetyltransferase: pta (LMOSLCC5850_2167).
* Acetate <=> Acetyl-CoA. ATP + Acetate + CoA <=> AMP + Diphosphate + Acetyl-CoA (R00235, EC 6.2.1.1). Catalysed by acetyl-CoA synthetase: acsA (LMOSLCC5850_2733).
* D-Fructose 1,6-bisphosphate => D-Fructose 6-phosphate. D-Fructose 1,6-bisphosphate + H2O <=> D-Fructose 6-phosphate + Orthophosphate (R00762, EC 3.1.3.11). Catalysed by fructose-1,6-bisphosphatase III: fbp (LMOSLCC5850_0828).
* L-Serine => 5,10-Methylenetetrahydromethanopterin. L-Serine + 5,6,7,8-Tetrahydromethanopterin <=> 5,10-Methylenetetrahydromethanopterin + Glycine + H2O (R09099, EC 2.1.2.1). Catalysed by glycine hydroxymethyltransferase: glyA.
* 2-Phospho-D-glycerate <=> 3-Phospho-D-glycerate (R01518, EC 5.4.2.11, 5.4.2.12). Catalysed by 2,3-bisphosphoglycerate-dependent phosphoglycerate mutase: gpm (LMOSLCC5850_2273); 2,3-bisphosphoglycerate-independent phosphoglycerate mutase: pgm (LMOSLCC5850_2458).
* Formate => CO2. Formate + NAD+ <=> H+ + CO2 + NADH (R00519, EC 1.17.1.9). Catalysed by formate dehydrogenase major subunit: fdhF (LMOSLCC5850_2591).
